D-arabinose degradation V in Stanieria cyanosphaera
Subsystem of Stanieria-Cyanosphaera (paromita98/RECONSTRUCTION-OF-GENOME-SCALE-METABOLIC-MODEL), a genome-scale metabolic model of Stanieria cyanosphaera. It holds 29 reactions and 4 genes.

reaction | equation | compartment | EC | gene rule | PMID
rxn00763_c0: Glycerol:NAD+ oxidoreductase | NAD + Glycerol <=> H+ + NADH + D-Glyceraldehyde | cytosol | 1.1.1.1 | NC_019748_1_3754520_3757081 or NC_019748_1_3991164_3990058 or NC_019748_1_95174_94347 | -
rxn00765_c0: Glycerol:NADP+ oxidoreductase | NADP + Glycerol <=> H+ + NADPH + D-Glyceraldehyde | cytosol | 1.1.1.2 | NC_019748_1_3754520_3757081 or NC_019748_1_95174_94347 | -
rxn01043_c0: Xylitol:NADP+ oxidoreductase | NADP + Xylitol <=> H+ + NADPH + Xylose | cytosol | 1.1.1.21, 1.1.1.139 | NC_019748_1_95174_94347 | -
rxn01290_c0: L-Arabitol:NAD+ 1-oxidoreductase | NAD + L-Lyxitol <=> H+ + NADH + L-Arabinose | cytosol | 1.1.1.21, 1.1.1.139 | NC_019748_1_95174_94347 | -
rxn01291_c0: L-Arabitol:NADP+ 1-oxidoreductase | NADP + L-Lyxitol <=> H+ + NADPH + L-Arabinose | cytosol | 1.1.1.21, 1.1.1.139 | NC_019748_1_95174_94347 | -
rxn01310_c0: D-Glucitol:NADP+ 1-oxidoreductase | NADP + Sorbitol <=> H+ + D-Glucose + NADPH | cytosol | 1.1.1.21, 1.1.1.139 | NC_019748_1_95174_94347 | -
rxn01879_c0: Propane-1,2-diol:NAD+ 1-oxidoreductase | NADP + 1,2-Propanediol <=> H+ + NADPH + Lactaldehyde | cytosol | 1.1.1.21, 1.1.1.139 | NC_019748_1_95174_94347 | -
rxn01835_c0: Lactaldehyde:NAD+ 1-oxidoreductase | NAD + Lactaldehyde <=> H+ + NADH + 2-Oxopropanal | cytosol | 1.1.1.21, 1.1.1.139 | NC_019748_1_95174_94347 | -
rxn01831_c0: (R)-Lactaldehyde:NAD+ oxidoreductase | NAD + D-Lactaldehyde <=> H+ + NADH + 2-Oxopropanal | cytosol | 1.1.1.21, 1.1.1.139 | - | -
rxn15341_c0: Lactaldehyde:NAD+ 1-oxidoreductase | NAD + L-Lactaldehyde <=> H+ + NADH + 2-Oxopropanal | cytosol | 1.1.1.21, 1.1.1.139 | NC_019748_1_95174_94347 | -
rxn04932_c0: D-arabinitol:NAD+ 2-oxidoreductase (D-ribulose-forming) | NAD + D-Lyxitol <=> H+ + NADH + D-Ribulose | cytosol | 1.1.1.250 | - | -
rxn01114_c0: ATP:D-ribulose 5-phosphotransferase | ATP + D-Ribulose => H+ + ADP + D-Ribulose5-phosphate | cytosol | 2.7.1.47 | NC_019748_1_4354435_4353209 | -
rxn06252_c0: Alditol:NAD+ 1-oxidoreductase | NAD + Alditol <=> H+ + NADH + Aldose | cytosol | 1.1.1.21, 1.1.1.139 | NC_019748_1_95174_94347 | -
rxn06253_c0: Alditol:NADP+ 1-oxidoreductase | NADP + Alditol <=> H+ + NADPH + Aldose | cytosol | 1.1.1.21, 1.1.1.139 | NC_019748_1_95174_94347 | -
rxn11551_c0: galactitol:NAD+ 1-oxidoreductase | H+ + NADH + Galactose <=> NAD + Dulcose | cytosol | 1.1.1.21, 1.1.1.139 | NC_019748_1_95174_94347 | -
rxn11552_c0: galactitol:NADP+ 1-oxidoreductase | H+ + NADPH + Galactose <=> NADP + Dulcose | cytosol | 1.1.1.21, 1.1.1.139 | NC_019748_1_95174_94347 | -
rxn15122_c0: galactitol:NAD+ 1-oxidoreductase | H+ + NADH + beta D-Galactose <=> NAD + Dulcose | cytosol | 1.1.1.21, 1.1.1.139 | NC_019748_1_95174_94347 | -
rxn15123_c0: galactitol:NAD+ 1-oxidoreductase | H+ + NADH + alpha-D-Galactose <=> NAD + Dulcose | cytosol | 1.1.1.21, 1.1.1.139 | NC_019748_1_95174_94347 | -
rxn15126_c0: galactitol:NADP+ 1-oxidoreductase | H+ + NADPH + beta D-Galactose <=> NADP + Dulcose | cytosol | 1.1.1.21, 1.1.1.139 | NC_019748_1_95174_94347 | -
rxn15127_c0: galactitol:NADP+ 1-oxidoreductase | H+ + NADPH + alpha-D-Galactose <=> NADP + Dulcose | cytosol | 1.1.1.21, 1.1.1.139 | NC_019748_1_95174_94347 | -
rxn15189_c0: xylitol:NADP+ oxidoreductase | NADP + Xylitol <=> H+ + NADPH + alpha-D-Xylose | cytosol | 1.1.1.21, 1.1.1.139 | NC_019748_1_95174_94347 | -
rxn15190_c0: xylitol:NADP+ oxidoreductase | NADP + Xylitol <=> H+ + NADPH + beta-D-Xylose | cytosol | 1.1.1.21, 1.1.1.139 | NC_019748_1_95174_94347 | -
rxn15238_c0: L-Arabitol:NAD+ 1-oxidoreductase | NAD + L-Lyxitol <=> H+ + NADH + beta-L-Arabinose | cytosol | 1.1.1.21, 1.1.1.139 | NC_019748_1_95174_94347 | -
rxn15240_c0: L-Arabitol:NADP+ 1-oxidoreductase | NADP + L-Lyxitol <=> H+ + NADPH + beta-L-Arabinose | cytosol | 1.1.1.21, 1.1.1.139 | NC_019748_1_95174_94347 | -
rxn15239_c0: L-Arabitol:NAD+ 1-oxidoreductase | NAD + L-Lyxitol <=> H+ + NADH + alpha-L-Arabinose | cytosol | 1.1.1.21, 1.1.1.139 | NC_019748_1_95174_94347 | -
rxn15241_c0: L-Arabitol:NADP+ 1-oxidoreductase | NADP + L-Lyxitol <=> H+ + NADPH + alpha-L-Arabinose | cytosol | 1.1.1.21, 1.1.1.139 | NC_019748_1_95174_94347 | -
rxn15345_c0: Propane-1,2-diol:NAD+ 1-oxidoreductase | NADP + (2S)-propane-1,2-diol <=> H+ + NADPH + L-Lactaldehyde | cytosol | 1.1.1.21, 1.1.1.139 | NC_019748_1_95174_94347 | -
rxn15346_c0: Propane-1,2-diol:NAD+ 1-oxidoreductase | NADP + (R)-1,2-Propanediol <=> H+ + NADPH + D-Lactaldehyde | cytosol | 1.1.1.21, 1.1.1.139 | NC_019748_1_95174_94347 | -
rxn15657_c0: D-arabinitol:NAD+ 2-oxidoreductase (D-ribulose-forming) | NAD + D-Lyxitol <=> H+ + NADH + alpha-D-Ribulose | cytosol | 1.1.1.250 | - | -